One subsystem of NT5007 (franciscozorrilla/melanie_screen_GEMs), a genome-scale metabolic model of an organism or community that the file does not name: 5 reactions and 1 gene.
The model file names no subsystems; reactions are grouped by the subsystem or pathway that their identifiers have in BiGG, VMH, KEGG or MetaCyc, so a group may be only a fragment of its pathway.

1. Nicotinamide ribonucleotide phosphohydrolase, EC 3.1.3.5
   H2O + NMN -> Phosphate + N Ribosylnicotinamide C11H15N2O5  (cytosol)
   Genes: NZ_WBOA01000005_1_7

2. Purine nucleoside phosphorylase, EC 2.4.2.1
   Phosphate + N Ribosylnicotinamide C11H15N2O5 <-> H+ + Nicotinamide + Alpha-D-Ribose 1-phosphate  (cytosol)

3. Nucleotide phosphatase, EC 2.4.2.1
   H+ + Nicotinate + Alpha-D-Ribose 1-phosphate -> Phosphate + Nicotinate D-ribonucleoside  (cytosol)

4. Nicotinate D-ribonucleotide synthase (ATP), EC 2.7.1.173
   ATP + Nicotinate D-ribonucleoside -> ADP + H+ + Nicotinate D-ribonucleotide  (cytosol)
   Genes: NZ_WBOA01000005_1_7

5. 5'-nucleotidase, EC 3.1.3.5
   H2O + Nicotinate D-ribonucleotide -> Phosphate + Nicotinate D-ribonucleoside  (cytosol)

Subsystem: NAD Metabolism